One subsystem of SGB_006 (petemeng/metagenomics-best-practices), a genome-scale metabolic model of an organism or community that the file does not name: 8 reactions and 5 genes.

reaction | equation | compartment | EC | gene rule | PMID
ATP:alpha-D-glucose-1-phosphate adenylyltransferase | ATP + Glucose-1-phosphate ⇌ PPi + ADPglucose | cytosol | 2.7.7.27 | SGB_006__k141_48936_3 | -
alpha-D-Glucose 1-phosphate 1,6-phosphomutase | Glucose-1-phosphate ⇌ D-glucose-6-phosphate | cytosol | 5.4.2.2 | SGB_006__k141_12393_5 or SGB_006__k141_52449_5 | -
D-Ribose 1,5-phosphomutase | Ribose 1-phosphate ⇌ ribose-5-phosphate | cytosol | 5.4.2.7 | SGB_006__k141_12393_5 or SGB_006__k141_27611_5 or SGB_006__k141_52449_5 | -
alpha-D-Hexose 1-phosphate 1,6-phosphomutase | alpha-D-Hexose 1-phosphate ⇌ alpha-D-Hexose 6-phosphate | cytosol | 5.4.2.2 | SGB_006__k141_12393_5 or SGB_006__k141_52449_5 | -
1,4-alpha-glucan branching enzyme (glycogen -> bglycogen) | branching glycogen → Glycogen | cytosol | 2.4.1.18 | SGB_006__k141_256_4 | -
1,4-alpha-glucan branching enzyme | Amylose ⇌ Glycogen | cytosol | 2.4.1.18 | SGB_006__k141_256_4 | -
alpha-D-glucose 1,6-phosphomutase | Glucose-1-phosphate ⇌ beta-D-Glucose 6-phosphate | cytosol | 5.4.2.2 | SGB_006__k141_12393_5 or SGB_006__k141_52449_5 | -
D-Ribose 1,5-phosphomutase | Ribose 1-phosphate ⇌ alpha-D-Ribose 5-phosphate | cytosol | 5.4.2.7 | SGB_006__k141_12393_5 or SGB_006__k141_27611_5 or SGB_006__k141_52449_5 | -

Genes: SGB_006__k141_48936_3, SGB_006__k141_12393_5, SGB_006__k141_52449_5, SGB_006__k141_27611_5, SGB_006__k141_256_4

Subsystem: glycogen biosynthesis I (from ADP-D-Glucose)